Toluene degradation in Salmonella enterica subsp. enterica serovar Typhi str. P-stx-12
Subsystem of Path2Models BMID000000141630, a genome-scale metabolic model of Salmonella enterica subsp. enterica serovar Typhi str. P-stx-12. It holds 3 reactions and 2 genes.
The model assigns no subsystems; reactions are grouped by the KEGG pathway of their KEGG reaction, so a group may be only a fragment of its pathway. Arrows are two-way because the pipeline did not curate directions.

1. dienelactone hydrolase (MNXR58015_i), EC 3.1.1.45
   H2O + 3-Chloro-2-methyldienelactone <-> H(+) + 3-chloro-2-methyl-maleylacetate  (intracellular)
   Genes: STBHUCCB_35180

2. dienelactone hydrolase (MNXR10797_i), EC 3.1.1.-, 3.1.1.45
   H2O + 2-chloro-5-methyl-dienelactone <-> H(+) + 2-chloro-5-methyl-maleylacetate  (intracellular)
   Genes: STBHUCCB_35180

3. Toluene,NADPH:oxogen oxidoreductase (3-hydroxylating) (MNXR15357_i), EC 1.14.13.-
   H2O + 3-phenylphenol + NADP(+) <-> H(+) + dioxygen + NADPH + toluene  (intracellular)
   Genes: STBHUCCB_22540

Genes: STBHUCCB_35180, STBHUCCB_22540